AGORA2 Treponema denticola ASLM: Galactose metabolism
Organism: Treponema denticola ASLM
4 reactions and 6 genes.

1. UTP-Glucose-1-Phosphate Uridylyltransferase, EC 2.7.7.9
   D-Glucose 1-phosphate + H+ + UTP ⇌ Diphosphate + UDPglucose  (cytosol)

2. UDPglucose 4-Epimerase, EC 5.1.3.2
   UDPglucose ⇌ UDP-D-galactose(2-)  (cytosol)
   Genes: HMPREF9729_RS12620 or HMPREF9729_RS11095

3. b-galactosidase, EC 3.2.1.23
   H2O + Lactose → D-Galactose + D-glucose  (cytosol)
   Genes: HMPREF9729_RS12505

4. Galactokinase, EC 2.7.1.6
   ATP + D-Galactose → ADP + D-galactopyranose 1-phosphate + H+  (cytosol)
   Genes: HMPREF9729_RS01685 or HMPREF9729_RS02040 or HMPREF9729_RS06685